A KEGG organism pathway
Organism: Oceanidesulfovibrio marinus (Prokaryotes > Bacteria > Thermodesulfobacteriota > Oceanidesulfovibrio) (part 4 of 6)
The steps and any description are KEGG's general ones. This genome's genes are matched to them by orthology.

Further reactions:
(3R)-3-Hydroxyoctanoyl-[acyl-carrier protein] <=> trans-Oct-2-enoyl-[acp]. (3R)-3-Hydroxyoctanoyl-[acyl-carrier protein] <=> trans-Oct-2-enoyl-[acp] + H2O (R04537, EC 4.2.1.59). Catalysed by 3-hydroxyacyl-[acyl-carrier-protein] dehydratase: fabZ.
Octanoyl-[acp] + Malonyl-[acyl-carrier protein] <=> 3-Oxodecanoyl-[acp]. Octanoyl-[acp] + Malonyl-[acyl-carrier protein] <=> 3-Oxodecanoyl-[acp] + CO2 + Acyl-carrier protein (R04960, EC 2.3.1.179). Catalysed by 3-oxoacyl-[acyl-carrier-protein] synthase II: fabF.
3-Oxodecanoyl-[acp] <=> (3R)-3-Hydroxydecanoyl-[acyl-carrier protein]. (3R)-3-Hydroxydecanoyl-[acyl-carrier protein] + NADP+ <=> 3-Oxodecanoyl-[acp] + NADPH (R04534, EC 1.1.1.100). Catalysed by 3-oxoacyl-[acyl-carrier protein] reductase: fabG, E8L03_11175.
(3R)-3-Hydroxydecanoyl-[acyl-carrier protein] <=> trans-Dec-2-enoyl-[acp]. (3R)-3-Hydroxydecanoyl-[acyl-carrier protein] <=> trans-Dec-2-enoyl-[acp] + H2O (R04535, EC 4.2.1.59). Catalysed by 3-hydroxyacyl-[acyl-carrier-protein] dehydratase: fabZ.
Decanoyl-[acp] + Malonyl-[acyl-carrier protein] <=> 3-Oxododecanoyl-[acp]. Decanoyl-[acp] + Malonyl-[acyl-carrier protein] <=> 3-Oxododecanoyl-[acp] + CO2 + Acyl-carrier protein (R04963, EC 2.3.1.179). Catalysed by 3-oxoacyl-[acyl-carrier-protein] synthase II: fabF.
3-Oxododecanoyl-[acp] <=> (3R)-3-Hydroxydodecanoyl-[acyl-carrier protein]. (3R)-3-Hydroxydodecanoyl-[acyl-carrier protein] + NADP+ <=> 3-Oxododecanoyl-[acp] + NADPH + H+ (R04964, EC 1.1.1.100). Catalysed by 3-oxoacyl-[acyl-carrier protein] reductase: fabG, E8L03_11175.
(3R)-3-Hydroxydodecanoyl-[acyl-carrier protein] <=> trans-Dodec-2-enoyl-[acp]. (3R)-3-Hydroxydodecanoyl-[acyl-carrier protein] <=> trans-Dodec-2-enoyl-[acp] + H2O (R04965, EC 4.2.1.59). Catalysed by 3-hydroxyacyl-[acyl-carrier-protein] dehydratase: fabZ.
Dodecanoyl-[acyl-carrier protein] + Malonyl-[acyl-carrier protein] <=> 3-Oxotetradecanoyl-[acp]. Dodecanoyl-[acyl-carrier protein] + Malonyl-[acyl-carrier protein] <=> 3-Oxotetradecanoyl-[acp] + CO2 + Acyl-carrier protein (R04726, EC 2.3.1.179). Catalysed by 3-oxoacyl-[acyl-carrier-protein] synthase II: fabF.
3-Oxotetradecanoyl-[acp] <=> (3R)-3-Hydroxytetradecanoyl-[acyl-carrier protein]. (3R)-3-Hydroxytetradecanoyl-[acyl-carrier protein] + NADP+ <=> 3-Oxotetradecanoyl-[acp] + NADPH + H+ (R04566, EC 1.1.1.100). Catalysed by 3-oxoacyl-[acyl-carrier protein] reductase: fabG, E8L03_11175.
(3R)-3-Hydroxytetradecanoyl-[acyl-carrier protein] <=> trans-Tetradec-2-enoyl-[acp]. (3R)-3-Hydroxytetradecanoyl-[acyl-carrier protein] <=> trans-Tetradec-2-enoyl-[acp] + H2O (R04568, EC 4.2.1.59). Catalysed by 3-hydroxyacyl-[acyl-carrier-protein] dehydratase: fabZ.
Tetradecanoyl-[acp] + Malonyl-[acyl-carrier protein] <=> 3-Oxohexadecanoyl-[acp]. Tetradecanoyl-[acp] + Malonyl-[acyl-carrier protein] <=> 3-Oxohexadecanoyl-[acp] + CO2 + Acyl-carrier protein (R04968, EC 2.3.1.179). Catalysed by 3-oxoacyl-[acyl-carrier-protein] synthase II: fabF.
3-Oxohexadecanoyl-[acp] <=> (3R)-3-Hydroxypalmitoyl-[acyl-carrier protein]. (3R)-3-Hydroxypalmitoyl-[acyl-carrier protein] + NADP+ <=> 3-Oxohexadecanoyl-[acp] + NADPH + H+ (R04543, EC 1.1.1.100). Catalysed by 3-oxoacyl-[acyl-carrier protein] reductase: fabG, E8L03_11175.
(3R)-3-Hydroxypalmitoyl-[acyl-carrier protein] <=> trans-Hexadec-2-enoyl-[acp]. (3R)-3-Hydroxypalmitoyl-[acyl-carrier protein] <=> trans-Hexadec-2-enoyl-[acp] + H2O (R04544, EC 4.2.1.59). Catalysed by 3-hydroxyacyl-[acyl-carrier-protein] dehydratase: fabZ.
2-Hydroxymuconate <=> gamma-Oxalocrotonate (R03966, EC 5.3.2.6). Catalysed by 4-oxalocrotonate tautomerase: E8L03_01930.
2-Hydroxy-5-methyl-cis,cis-muconate <=> 2-Oxo-5-methyl-cis-muconate (R05389, EC 5.3.2.6). Catalysed by 4-oxalocrotonate tautomerase: E8L03_01930.
2-Oxoglutarate <=> L-Glutamate. L-Glutamate + NADP+ + H2O <=> 2-Oxoglutarate + Ammonia + NADPH + H+ (R00248, EC 1.4.1.13). Catalysed by glutamate synthase (NADPH) large chain: E8L03_08565; glutamate synthase (NADPH) small chain: E8L03_09960, gltA (E8L03_11935), gltA (E8L03_13260), gltA (E8L03_19345).
D-Erythrose 4-phosphate + Glycerone phosphate <=> Sedoheptulose 1,7-bisphosphate. Sedoheptulose 1,7-bisphosphate <=> Glycerone phosphate + D-Erythrose 4-phosphate (R01829, EC 4.1.2.13). Catalysed by fructose-bisphosphate aldolase, class II: E8L03_07360, E8L03_19360; fructose-bisphosphate aldolase, class I: E8L03_15230, E8L03_18205.
5'-Methylthioadenosine <=> S-Methyl-5-thio-D-ribose 1-phosphate. 5'-Methylthioadenosine + Orthophosphate <=> Adenine + S-Methyl-5-thio-D-ribose 1-phosphate (R01402, EC 2.4.2.28). Catalysed by 5'-methylthioadenosine phosphorylase: E8L03_03545; purine-nucleoside/S-methyl-5'-thioadenosine phosphorylase / adenosine deaminase: E8L03_16385.
S-Methyl-5-thio-D-ribose 1-phosphate <=> S-Methyl-5-thio-D-ribulose 1-phosphate (R04420, EC 5.3.1.23). Catalysed by methylthioribose-1-phosphate isomerase: mtnA (E8L03_17050).
trans-Anhydromevalonate 5-phosphate <=> Isopentenyl phosphate. trans-Anhydromevalonate 5-phosphate <=> Isopentenyl phosphate + CO2 (R12895, EC 4.1.1.126). Catalysed by flavin prenyltransferase: E8L03_19455.
5-Aminopentanoate <=> 5-Oxopentanoate. 5-Aminopentanoate + 2-Oxoglutarate <=> 5-Oxopentanoate + L-Glutamate (R02274, EC 2.6.1.48). Catalysed by 4-aminobutyrate aminotransferase / (S)-3-amino-2-methylpropionate transaminase / 5-aminovalerate transaminase: gabT.
5-Oxopentanoate <=> Glutarate. 5-Oxopentanoate + NAD+ + H2O <=> Glutarate + NADH + H+ (R02401, EC 1.2.1.20). Catalysed by succinate-semialdehyde dehydrogenase / glutarate-semialdehyde dehydrogenase: E8L03_07105, E8L03_12725, E8L03_14015.
L-2-Aminoadipate <=> 2-Oxoadipate. L-2-Aminoadipate + 2-Oxoglutarate <=> 2-Oxoadipate + L-Glutamate (R01939, EC 2.6.1.39). Catalysed by 2-aminoadipate transaminase: E8L03_04630.
L-Glutamate <=> L-Glutamyl-tRNA(Glu). tRNA(Glu) + L-Glutamate + ATP <=> L-Glutamyl-tRNA(Glu) + Diphosphate + AMP (R05578, EC 6.1.1.17). Catalysed by glutamyl-tRNA synthetase: gltX (E8L03_09325).
2-Phosphoglycolate <=> Glycolate. 2-Phosphoglycolate + H2O <=> Glycolate + Orthophosphate (R01334, EC 3.1.3.18). Catalysed by phosphoglycolate phosphatase: E8L03_02620, E8L03_06020, E8L03_13645.
Glycolate + Oxygen <=> Glyoxylate + Hydrogen peroxide (R00475, EC 1.1.3.15). Catalysed by glycolate dehydrogenase FAD-linked subunit: E8L03_07500, E8L03_09715, E8L03_10960, E8L03_11485; glycolate dehydrogenase iron-sulfur subunit: E8L03_07505, E8L03_09710, E8L03_10965, E8L03_11490.
Glyoxylate + L-Glutamate <=> 2-Oxoglutarate + Glycine. Glycine + 2-Oxoglutarate <=> Glyoxylate + L-Glutamate (R00372, EC 2.6.1.-). Catalysed by 2-aminoadipate transaminase: E8L03_04630.
Glyoxylate <=> Glycine. L-Alanine + Glyoxylate <=> Pyruvate + Glycine (R00369, EC 2.6.1.-). Catalysed by 2-aminoadipate transaminase: E8L03_04630.
L-Tyrosine <=> Iminoglycine. L-Tyrosine + S-Adenosyl-L-methionine + Reduced acceptor <=> Iminoglycine + 4-Cresol + 5'-Deoxyadenosine + L-Methionine + Acceptor (R10246, EC 4.1.99.19). Catalysed by 2-iminoacetate synthase: hydG (E8L03_18910).
1,4-Dihydroxy-2-naphthoate + all-trans-Polyprenyl diphosphate <=> Demethylmenaquinol. all-trans-Polyprenyl diphosphate + 1,4-Dihydroxy-2-naphthoate <=> Demethylmenaquinol + Diphosphate + CO2 (R10757, EC 2.5.1.74). Catalysed by 1,4-dihydroxy-2-naphthoate polyprenyltransferase: E8L03_17470.
Demethylmenaquinol <=> Menaquinol. Demethylmenaquinol + S-Adenosyl-L-methionine <=> Menaquinol + S-Adenosyl-L-homocysteine (R09736, EC 2.1.1.163). Catalysed by demethylmenaquinone methyltransferase / 2-methoxy-6-polyprenyl-1,4-benzoquinol methylase: E8L03_10290.
4-Hydroxybenzoate + all-trans-Polyprenyl diphosphate <=> 4-Hydroxy-3-polyprenylbenzoate. all-trans-Polyprenyl diphosphate + 4-Hydroxybenzoate <=> 4-Hydroxy-3-polyprenylbenzoate + Diphosphate (R05000, EC 2.5.1.39). Catalysed by 4-hydroxybenzoate polyprenyltransferase: E8L03_08425.
4-Hydroxy-3-polyprenylbenzoate <=> 2-Polyprenylphenol. 2-Polyprenylphenol + CO2 <=> 4-Hydroxy-3-polyprenylbenzoate (R04985, EC 4.1.1.98). Catalysed by 4-hydroxy-3-polyprenylbenzoate decarboxylase: E8L03_19460; flavin prenyltransferase: E8L03_19455.
2-Methoxy-6-all-trans-polyprenyl-1,4-benzoquinol <=> 5-Methoxy-2-methyl-3-(all-trans-polyprenyl)benzene-1,4-diol. S-Adenosyl-L-methionine + 2-Methoxy-6-all-trans-polyprenyl-1,4-benzoquinol <=> S-Adenosyl-L-homocysteine + 5-Methoxy-2-methyl-3-(all-trans-polyprenyl)benzene-1,4-diol (R09737, EC 2.1.1.201). Catalysed by demethylmenaquinone methyltransferase / 2-methoxy-6-polyprenyl-1,4-benzoquinol methylase: E8L03_10290.
D-Xylulose <=> D-Xylulose 5-phosphate. ATP + D-Xylulose <=> ADP + D-Xylulose 5-phosphate (R01639, EC 2.7.1.17). Catalysed by xylulokinase: xylB (E8L03_11680).
Phenylacetic acid <=> Phenylacetyl-CoA. ATP + Phenylacetic acid + CoA <=> AMP + Diphosphate + Phenylacetyl-CoA (R02539, EC 6.2.1.30). Catalysed by phenylacetate-CoA ligase: E8L03_02535, E8L03_09840, E8L03_15080.
(3S)-3-Hydroxyadipyl-CoA <=> 3-Oxoadipyl-CoA. (3S)-3-Hydroxyadipyl-CoA + NAD+ <=> 3-Oxoadipyl-CoA + NADH + H+ (R06941, EC 1.1.1.157). Catalysed by 3-hydroxybutyryl-CoA dehydrogenase: E8L03_06440, E8L03_13150.
L-Formylkynurenine <=> L-Kynurenine. L-Formylkynurenine + H2O <=> Formate + L-Kynurenine (R01959, EC 3.5.1.9). Catalysed by arylformamidase: E8L03_19730.
L-Leucine <=> 4-Methyl-2-oxopentanoate. L-Leucine + 2-Oxoglutarate <=> 4-Methyl-2-oxopentanoate + L-Glutamate (R01090, EC 2.6.1.42). Catalysed by branched-chain amino acid aminotransferase: E8L03_08820, E8L03_17060.
Oxaloacetate <=> L-Aspartate. L-Aspartate + 2-Oxoglutarate <=> Oxaloacetate + L-Glutamate (R00355, EC 2.6.1.1). Catalysed by aspartate aminotransferase: E8L03_14165; aspartate aminotransferase: E8L03_08315.
CO2 <=> Formylmethanofuran. Formylmethanofuran + 2 Oxidized ferredoxin + H2O <=> Methanofuran + 2 Reduced ferredoxin + CO2 + 2 H+ (R03015, EC 1.2.7.12). Catalysed by formylmethanofuran dehydrogenase subunit E: E8L03_06380, E8L03_11705, E8L03_15790.
Coenzyme M 7-mercaptoheptanoylthreonine-phosphate heterodisulfide <=> Coenzyme B + Coenzyme M. Coenzyme B + Coenzyme M + 2 Oxidized ferredoxin <=> Coenzyme M 7-mercaptoheptanoylthreonine-phosphate heterodisulfide + 2 Reduced ferredoxin + 2 H+ (R11931, EC 1.8.7.3). Catalysed by heterodisulfide reductase subunit A2: E8L03_01880, E8L03_02845, E8L03_02860, E8L03_07135, E8L03_12015; heterodisulfide reductase subunit B2: E8L03_02835, E8L03_07130, E8L03_12010; heterodisulfide reductase subunit C2: E8L03_01890, E8L03_02840, E8L03_07125, E8L03_12005.
Coenzyme M 7-mercaptoheptanoylthreonine-phosphate heterodisulfide <=> Coenzyme B + Coenzyme M. Coenzyme B + Coenzyme M + 2 Coenzyme F420 + 2 Reduced ferredoxin + 2 H+ <=> Coenzyme M 7-mercaptoheptanoylthreonine-phosphate heterodisulfide + 2 Reduced coenzyme F420 + 2 Oxidized ferredoxin (R11928, EC 1.8.98.4). Catalysed by heterodisulfide reductase subunit A2: E8L03_01880, E8L03_02845, E8L03_02860, E8L03_07135, E8L03_12015; heterodisulfide reductase subunit B2: E8L03_02835, E8L03_07130, E8L03_12010; heterodisulfide reductase subunit C2: E8L03_01890, E8L03_02840, E8L03_07125, E8L03_12005.
Coenzyme M 7-mercaptoheptanoylthreonine-phosphate heterodisulfide <=> Coenzyme B + Coenzyme M. Coenzyme B + Coenzyme M + 2 Reduced ferredoxin + 2 H+ <=> Coenzyme M 7-mercaptoheptanoylthreonine-phosphate heterodisulfide + 2 Oxidized ferredoxin + 2 Hydrogen (R11943, EC 1.8.98.5). Catalysed by heterodisulfide reductase subunit A2: E8L03_01880, E8L03_02845, E8L03_02860, E8L03_07135, E8L03_12015; heterodisulfide reductase subunit B2: E8L03_02835, E8L03_07130, E8L03_12010; heterodisulfide reductase subunit C2: E8L03_01890, E8L03_02840, E8L03_07125, E8L03_12005; F420-non-reducing hydrogenase iron-sulfur subunit: E8L03_01870, E8L03_02855, E8L03_07140, E8L03_12020.
Coenzyme M 7-mercaptoheptanoylthreonine-phosphate heterodisulfide <=> Coenzyme B + Coenzyme M. Coenzyme B + Coenzyme M + 2 Reduced ferredoxin + 2 CO2 + 2 H+ <=> Coenzyme M 7-mercaptoheptanoylthreonine-phosphate heterodisulfide + 2 Oxidized ferredoxin + 2 Formate (R11944, EC 1.8.98.6). Catalysed by formate dehydrogenase (coenzyme F420) beta subunit: E8L03_02850; heterodisulfide reductase subunit A2: E8L03_01880, E8L03_02845, E8L03_02860, E8L03_07135, E8L03_12015; heterodisulfide reductase subunit B2: E8L03_02835, E8L03_07130, E8L03_12010; heterodisulfide reductase subunit C2: E8L03_01890, E8L03_02840, E8L03_07125, E8L03_12005; F420-non-reducing hydrogenase iron-sulfur subunit: E8L03_01870, E8L03_02855, E8L03_07140, E8L03_12020.
Anthraniloyl-CoA <=> 2-Methylquinolin-4-ol. Anthraniloyl-CoA + 2 Malonyl-CoA <=> 2-Methylquinolin-4-ol + 3 CO2 + 3 CoA (R12049, EC 2.3.1.-). Catalysed by acyl carrier protein: E8L03_06610.
Indoleglycerol phosphate <=> Indole. Indoleglycerol phosphate <=> Indole + D-Glyceraldehyde 3-phosphate (R02340, EC 4.2.1.20). Catalysed by tryptophan synthase alpha chain: E8L03_13440; tryptophan synthase beta chain: trpB; tryptophan synthase beta chain: E8L03_16175.
D-4'-Phosphopantothenate <=> (R)-4'-Phosphopantothenoyl-L-cysteine. CTP + D-4'-Phosphopantothenate + L-Cysteine <=> CMP + Diphosphate + (R)-4'-Phosphopantothenoyl-L-cysteine (R04231, EC 6.3.2.5). Catalysed by phosphopantothenoylcysteine decarboxylase / phosphopantothenate---cysteine ligase: coaBC (E8L03_14275).
(R)-4'-Phosphopantothenoyl-L-cysteine <=> Pantetheine 4'-phosphate. (R)-4'-Phosphopantothenoyl-L-cysteine <=> Pantetheine 4'-phosphate + CO2 (R03269, EC 4.1.1.36). Catalysed by phosphopantothenoylcysteine decarboxylase / phosphopantothenate---cysteine ligase: coaBC.
Pantetheine 4'-phosphate <=> Dephospho-CoA. ATP + Pantetheine 4'-phosphate <=> Diphosphate + Dephospho-CoA (R03035, EC 2.7.7.3). Catalysed by pantetheine-phosphate adenylyltransferase: coaD (E8L03_00825).
Nitrogen <=> Ammonia. 16 ATP + Nitrogen + 8 Reduced ferredoxin + 8 H+ + 16 H2O <=> 16 Orthophosphate + 16 ADP + 8 Oxidized ferredoxin + 2 Ammonia + Hydrogen (R05185, EC 1.18.6.1). Catalysed by nitrogenase molybdenum-iron protein alpha chain: nifD (E8L03_14805); nitrogenase iron protein NifH: nifH (E8L03_14790); nitrogenase molybdenum-iron protein beta chain: nifK (E8L03_14810).
Hydroxylamine <=> Nitrite. Hydroxylamine + H2O + 4 Ferricytochrome c <=> Nitrite + 4 Ferrocytochrome c + 5 H+ (R10164, EC 1.7.2.6). Catalysed by hydroxylamine dehydrogenase: E8L03_02115, E8L03_18435, E8L03_19655.
7,8-Dihydroneopterin 3'-triphosphate <=> 6-Carboxy-5,6,7,8-tetrahydropterin. 7,8-Dihydroneopterin 3'-triphosphate + H2O <=> 6-Carboxy-5,6,7,8-tetrahydropterin + Acetaldehyde + Triphosphate (R09959, EC 4.1.2.50). Catalysed by 6-pyruvoyltetrahydropterin/6-carboxytetrahydropterin synthase: queD (E8L03_07785).
Acetate <=> Acetyl-CoA. ATP + Acetate + CoA <=> AMP + Diphosphate + Acetyl-CoA (R00235, EC 6.2.1.1). Catalysed by acetyl-CoA synthetase: acs (E8L03_12895), acs (E8L03_15595), E8L03_16655.
CO2 <=> CO. CO + H2O + 2 Oxidized ferredoxin <=> CO2 + 2 Reduced ferredoxin + 2 H+ (R07157, EC 1.2.7.4). Catalysed by anaerobic carbon-monoxide dehydrogenase catalytic subunit: cooS (E8L03_07465).
5,10-Methylenetetrahydrofolate <=> 5-Methyltetrahydrofolate. 5-Methyltetrahydrofolate + NAD+ <=> 5,10-Methylenetetrahydrofolate + NADH + H+ (R07168, EC 1.5.1.54). Catalysed by methylenetetrahydrofolate reductase (NADH): metF (E8L03_08840).
O-Phospho-4-hydroxy-L-threonine <=> 2-Amino-3-oxo-4-phosphonooxybutyrate. O-Phospho-4-hydroxy-L-threonine + NAD+ <=> 2-Amino-3-oxo-4-phosphonooxybutyrate + NADH + H+ (R05681, EC 1.1.1.262). Catalysed by 4-hydroxythreonine-4-phosphate dehydrogenase: pdxA (E8L03_04925).
2-Amino-3-oxo-4-phosphonooxybutyrate <=> 3-Amino-2-oxopropyl phosphate. 2-Amino-3-oxo-4-phosphonooxybutyrate <=> 3-Amino-2-oxopropyl phosphate + CO2 (R07406, EC 1.1.1.262). Catalysed by 4-hydroxythreonine-4-phosphate dehydrogenase: pdxA.
3-Amino-2-oxopropyl phosphate <=> Pyridoxine phosphate. 3-Amino-2-oxopropyl phosphate + 1-Deoxy-D-xylulose 5-phosphate <=> Pyridoxine phosphate + Orthophosphate + 2 H2O (R05838, EC 2.6.99.2). Catalysed by pyridoxine 5-phosphate synthase: E8L03_04315.
Fumarate <=> Succinate. Fumarate + Coenzyme M + Coenzyme B <=> Succinate + Coenzyme M 7-mercaptoheptanoylthreonine-phosphate heterodisulfide (R10660, EC 1.3.4.1). Catalysed by fumarate reductase (CoM/CoB) subunit A: E8L03_00165.
Thiamin monophosphate <=> Thiamine. Thiamin monophosphate + H2O <=> Thiamine + Orthophosphate (R02135, EC 3.1.3.1, 3.1.3.100). Catalysed by alkaline phosphatase: E8L03_06100; ribosome biogenesis GTPase / thiamine phosphate phosphatase: rsgA (E8L03_11570).
2-trans,6-trans-Farnesal <=> Farnesoic acid. 2-trans,6-trans-Farnesal + NAD+ + H2O <=> Farnesoic acid + NADH + H+ (R08146, EC 1.2.1.3). Catalysed by aldehyde dehydrogenase (NAD+): E8L03_11520.
Uracil <=> 5,6-Dihydrouracil. 5,6-Dihydrouracil + NAD+ <=> Uracil + NADH + H+ (R00977, EC 1.3.1.1). Catalysed by dihydropyrimidine dehydrogenase (NAD+) subunit PreA: preA (E8L03_05135).
5,6-Dihydrouracil <=> 3-Ureidopropionate. 5,6-Dihydrouracil + H2O <=> 3-Ureidopropionate (R02269, EC 3.5.2.2). Catalysed by dihydropyrimidinase: hydA (E8L03_05115).
Thymine <=> (R)-5,6-Dihydrothymine. (R)-5,6-Dihydrothymine + NAD+ <=> Thymine + NADH + H+ (R11026, EC 1.3.1.1). Catalysed by dihydropyrimidine dehydrogenase (NAD+) subunit PreA: preA.
(R)-5,6-Dihydrothymine <=> (R)-3-Ureidoisobutyrate. (R)-5,6-Dihydrothymine + H2O <=> (R)-3-Ureidoisobutyrate (R03055, EC 3.5.2.2). Catalysed by dihydropyrimidinase: hydA.
(S)-Malate <=> Glyoxylate. (S)-Malate + CoA <=> Acetyl-CoA + H2O + Glyoxylate (R00472, EC 2.3.3.9). Catalysed by malate synthase: E8L03_16100.
Maleic acid <=> Fumarate (R01087, EC 5.2.1.1). Catalysed by maleate isomerase: E8L03_13985.
L-Threonine <=> 2-Oxobutanoate. L-Threonine <=> 2-Oxobutanoate + Ammonia (R00996, EC 4.3.1.19). Catalysed by threonine dehydratase: eutB (E8L03_13990).
7,8-Dihydroneopterin 3'-triphosphate <=> 6-Pyruvoyltetrahydropterin. 7,8-Dihydroneopterin 3'-triphosphate <=> 6-Pyruvoyltetrahydropterin + Triphosphate (R04286, EC 4.2.3.12). Catalysed by 6-pyruvoyltetrahydropterin/6-carboxytetrahydropterin synthase: queD.
N-Acetyl-D-mannosamine 6-phosphate <=> N-Acetylneuraminate 9-phosphate. N-Acetylneuraminate 9-phosphate + Orthophosphate <=> N-Acetyl-D-mannosamine 6-phosphate + Phosphoenolpyruvate + H2O (R04435, EC 2.5.1.56, 2.5.1.57). Catalysed by sialic acid synthase: E8L03_20250.
(5-Formylfuran-3-yl)methyl phosphate <=> [5-(Aminomethyl)furan-3-yl]methyl phosphate. (5-Formylfuran-3-yl)methyl phosphate + L-Alanine <=> [5-(Aminomethyl)furan-3-yl]methyl phosphate + Pyruvate (R11038, EC 2.6.1.108). Catalysed by (5-formylfuran-3-yl)methyl phosphate transaminase: E8L03_06035.
Ammonia <=> L-Glutamine. ATP + L-Glutamate + Ammonia <=> ADP + Orthophosphate + L-Glutamine (R00253, EC 6.3.1.2). Catalysed by glutamine synthetase: E8L03_02800, E8L03_07025, E8L03_14490.
Pseudaminic acid <=> CMP-pseudaminic acid. Pseudaminic acid + CTP <=> CMP-pseudaminic acid + Diphosphate (R09843, EC 2.7.7.81). Catalysed by pseudaminic acid cytidylyltransferase: E8L03_11010.
L-Arginine <=> L-Ornithine + Urea. L-Arginine + H2O <=> L-Ornithine + Urea (R00551, EC 3.5.3.1). Catalysed by arginase: E8L03_05785.
D-Glyceraldehyde <=> D-Glycerate. D-Glyceraldehyde + H2O + Oxidized ferredoxin <=> D-Glycerate + H+ + Reduced ferredoxin (R08571, EC 1.2.7.5). Catalysed by aldehyde:ferredoxin oxidoreductase: E8L03_06790, E8L03_10410, E8L03_11255.
Pantothenate <=> D-4'-Phosphopantothenate. ATP + Pantothenate <=> ADP + D-4'-Phosphopantothenate (R03018, EC 2.7.1.33). Catalysed by type III pantothenate kinase: E8L03_13865.
D-Altronate <=> 2-Dehydro-3-deoxy-D-gluconate. D-Altronate <=> 2-Dehydro-3-deoxy-D-gluconate + H2O (R01540, EC 4.2.1.7). Catalysed by altronate dehydratase small subunit: E8L03_00930, E8L03_20625; altronate dehydratase large subunit: E8L03_00935, E8L03_20630.
L-Serine <=> Pyruvate. L-Serine <=> Pyruvate + Ammonia (R00220, EC 4.3.1.17, 4.3.1.19). Catalysed by L-serine dehydratase: E8L03_00365; threonine dehydratase: eutB.
3-Aminopropanal <=> beta-Alanine. 3-Aminopropanal + NAD+ + H2O <=> beta-Alanine + NADH + H+ (R00904, EC 1.2.1.3). Catalysed by aldehyde dehydrogenase (NAD+): E8L03_11520.
Decaprenol phosphate + UDP-N-acetyl-D-glucosamine <=> GlcNAc-pyrophosphoryldecaprenol. UDP-N-acetyl-D-glucosamine + Decaprenol phosphate <=> UMP + GlcNAc-pyrophosphoryldecaprenol (R12075, EC 2.7.8.35). Catalysed by UDP-GlcNAc:undecaprenyl-phosphate/decaprenyl-phosphate GlcNAc-1-phosphate transferase: E8L03_08960.
1D-myo-Inositol 3-phosphate <=> myo-Inositol. 1D-myo-Inositol 3-phosphate + H2O <=> myo-Inositol + Orthophosphate (R01187, EC 3.1.3.25). Catalysed by myo-inositol-1(or 4)-monophosphatase: E8L03_03910.
N4-Acetylaminobutanal <=> 4-Acetamidobutanoate. N4-Acetylaminobutanal + NAD+ + H2O <=> 4-Acetamidobutanoate + NADH + H+ (R05050, EC 1.2.1.3). Catalysed by aldehyde dehydrogenase (NAD+): E8L03_11520.
3-Deoxy-D-manno-octulosonate 8-phosphate <=> 3-Deoxy-D-manno-octulosonate. 3-Deoxy-D-manno-octulosonate 8-phosphate + H2O <=> 3-Deoxy-D-manno-octulosonate + Orthophosphate (R03350, EC 3.1.3.45). Catalysed by 3-deoxy-D-manno-octulosonate 8-phosphate phosphatase (KDO 8-P phosphatase): E8L03_03410.
(S)-Malate <=> Pyruvate + CO2. (S)-Malate + NADP+ <=> Pyruvate + CO2 + NADPH + H+ (R00216, EC 1.1.1.40). Catalysed by malate dehydrogenase (oxaloacetate-decarboxylating)(NADP+): E8L03_11975, E8L03_13145, E8L03_13895.
Adenylyl sulfate <=> 3'-Phosphoadenylyl sulfate. ATP + Adenylyl sulfate <=> ADP + 3'-Phosphoadenylyl sulfate (R00509, EC 2.7.1.25). Catalysed by adenylylsulfate kinase: cysC (E8L03_08980), E8L03_17845.
UDP-alpha-D-galactose <=> UDP-glucose. UDP-glucose <=> UDP-alpha-D-galactose (R00291, EC 5.1.3.2). Catalysed by UDP-glucose 4-epimerase: E8L03_08990, galE (E8L03_20275).
1-Acyl-sn-glycerol 3-phosphate <=> Phosphatidate. Phosphatidate + CoA <=> 1-Acyl-sn-glycerol 3-phosphate + Acyl-CoA (R02241, EC 2.3.1.51). Catalysed by 1-acyl-sn-glycerol-3-phosphate acyltransferase: E8L03_09510.
2,5-Dioxopentanoate <=> 2-Oxoglutarate. 2,5-Dioxopentanoate + NADP+ + H2O <=> 2-Oxoglutarate + NADPH + H+ (R00264, EC 1.2.1.3). Catalysed by aldehyde dehydrogenase (NAD+): E8L03_11520.
(S)-1-Pyrroline-5-carboxylate <=> L-Proline. L-Proline + NAD+ <=> (S)-1-Pyrroline-5-carboxylate + NADH + H+ (R01248, EC 1.5.1.2). Catalysed by pyrroline-5-carboxylate reductase: proC.
Sedoheptulose 7-phosphate <=> D-glycero-alpha-D-manno-Heptose 7-phosphate (R09769, EC 5.3.1.28). Catalysed by D-sedoheptulose 7-phosphate isomerase: E8L03_01290, E8L03_17445.
3-Phospho-D-glycerate <=> 3-Phosphonooxypyruvate. 3-Phospho-D-glycerate + NAD+ <=> 3-Phosphonooxypyruvate + NADH + H+ (R01513, EC 1.1.1.95). Catalysed by D-3-phosphoglycerate dehydrogenase / 2-oxoglutarate reductase: E8L03_03235, E8L03_08985, E8L03_11145, E8L03_15770.
Phosphatidate <=> CDP-diacylglycerol. CTP + Phosphatidate <=> Diphosphate + CDP-diacylglycerol (R01799, EC 2.7.7.41). Catalysed by phosphatidate cytidylyltransferase: E8L03_09545.
L-Ornithine <=> D-Ornithine (R00672, EC 5.1.1.12). Catalysed by ornithine racemase: E8L03_09075.
L-Arogenate <=> L-Phenylalanine. L-Arogenate <=> L-Phenylalanine + H2O + CO2 (R00691, EC 4.2.1.51). Catalysed by chorismate mutase / prephenate dehydratase: pheA.
D-Mannose 6-phosphate <=> 3-Deoxy-D-glycero-D-galacto-non-2-ulopyranosonate 9-phosphate. Phosphoenolpyruvate + D-Mannose 6-phosphate + H2O <=> 3-Deoxy-D-glycero-D-galacto-non-2-ulopyranosonate 9-phosphate + Orthophosphate (R11439, EC 2.5.1.132). Catalysed by sialic acid synthase: E8L03_20250.
UDP-glucuronate <=> UDP-D-xylose. UDP-glucuronate <=> UDP-D-xylose + CO2 (R01384, EC 4.1.1.35). Catalysed by UDP-glucuronate decarboxylase: E8L03_03700.
GDP-4-dehydro-6-deoxy-D-mannose <=> GDP-L-fucose. GDP-L-fucose + NADP+ <=> GDP-4-dehydro-6-deoxy-D-mannose + NADPH + H+ (R05692, EC 1.1.1.271). Catalysed by GDP-L-fucose synthase: E8L03_09865, E8L03_12965.
UDP-N-acetyl-alpha-D-glucosamine <=> UDP-N-acetyl-D-mannosamine (R00420, EC 5.1.3.14). Catalysed by UDP-N-acetylglucosamine 2-epimerase (non-hydrolysing): E8L03_13035.
Hexadecanoic acid <=> Palmitoyl-CoA. ATP + Hexadecanoic acid + CoA <=> AMP + Palmitoyl-CoA + Diphosphate (R01280, EC 6.2.1.3). Catalysed by long-chain-fatty-acid---CoA ligase: E8L03_02525, E8L03_10420, E8L03_20510.
Ubiquinone + NADH + H+ => Ubiquinol + NAD+. Ubiquinone + NADH + H+ + 4 H+ <=> Ubiquinol + NAD+ + 4 H+ (R11945, EC 7.1.1.2). Catalysed by NADH-quinone oxidoreductase subunit A: E8L03_11600; NADH-quinone oxidoreductase subunit B: E8L03_14945; NADH-quinone oxidoreductase subunit D: E8L03_14955; NADH-quinone oxidoreductase subunit E: nuoE (E8L03_11590); NADH-quinone oxidoreductase subunit F: E8L03_11585; NADH-quinone oxidoreductase subunit G: nuoG (E8L03_11580); NADH-quinone oxidoreductase subunit H: nuoH (E8L03_11575), nuoH (E8L03_14960); NADH-quinone oxidoreductase subunit I: nuoI (E8L03_11615), E8L03_14965; NADH-quinone oxidoreductase subunit J: E8L03_11620, E8L03_14970; NADH-quinone oxidoreductase subunit K: nuoK (E8L03_11625), nuoK (E8L03_14975); NADH-quinone oxidoreductase subunit L: nuoL (E8L03_11630); NADH-quinone oxidoreductase subunit M: E8L03_11635, E8L03_14995; NADH-quinone oxidoreductase subunit N: E8L03_11640, E8L03_15000; NADH-quinone oxidoreductase subunit B/C/D: E8L03_11595.
D-Ribose 5-phosphate <=> 5-Phospho-alpha-D-ribose 1-diphosphate. ATP + D-Ribose 5-phosphate <=> AMP + 5-Phospho-alpha-D-ribose 1-diphosphate (R01049, EC 2.7.6.1). Catalysed by ribose-phosphate pyrophosphokinase: E8L03_04580.
(Glc)3 (GlcNAc)2 (Man)9 (PP-Dol)1 + Protein asparagine <=> Dolichyl diphosphate + (Glc)3 (GlcNAc)2 (Man)9 (Asn)1. Protein asparagine + G00008 <=> Dolichyl diphosphate + G00009 (R05976, EC 2.4.99.18). Catalysed by dolichyl-diphosphooligosaccharide---protein glycosyltransferase: E8L03_00755.
Plastoquinol + Oxidized plastocyanin => Plastoquinone + Reduced plastocyanin. Plastoquinol + 2 Oxidized plastocyanin + 2 H+ <=> Plastoquinone + 2 Reduced plastocyanin + 4 H+ (R03817, EC 7.1.1.6). Catalysed by cytochrome b6-f complex iron-sulfur subunit: E8L03_07185.
2-Oxoadipate <=> Glutaryl-CoA. 2-Oxoadipate + CoA + NAD+ <=> Glutaryl-CoA + CO2 + NADH + H+ (R01933, EC 1.2.1.-). Catalysed by dihydrolipoyl dehydrogenase: E8L03_06070.
6-Deoxy-6-sulfo-D-fructose <=> 6-Deoxy-6-sulfo-D-fructose 1-phosphate. ATP + 6-Deoxy-6-sulfo-D-fructose <=> ADP + 6-Deoxy-6-sulfo-D-fructose 1-phosphate (R10970, EC 2.7.1.184). Catalysed by sulfofructose kinase: E8L03_12840.
Malonyl-[acyl-carrier protein] + Hexadecanoyl-[acp] <=> 3-Oxostearoyl-[acp]. Hexadecanoyl-[acp] + Malonyl-[acyl-carrier protein] <=> 3-Oxostearoyl-[acp] + Acyl-carrier protein + CO2 (R07762, EC 2.3.1.179). Catalysed by 3-oxoacyl-[acyl-carrier-protein] synthase II: fabF.
3-Oxostearoyl-[acp] <=> (3R)-3-Hydroxyoctadecanoyl-[acyl-carrier protein]. 3-Oxostearoyl-[acp] + NADPH + H+ <=> (3R)-3-Hydroxyoctadecanoyl-[acyl-carrier protein] + NADP+ (R07763, EC 1.1.1.100). Catalysed by 3-oxoacyl-[acyl-carrier protein] reductase: fabG, E8L03_11175.
(3R)-3-Hydroxyoctadecanoyl-[acyl-carrier protein] <=> (2E)-Octadecenoyl-[acp]. (3R)-3-Hydroxyoctadecanoyl-[acyl-carrier protein] <=> (2E)-Octadecenoyl-[acp] + H2O (R07764, EC 2.3.1.-, 4.2.1.-). Catalysed by 3-hydroxyacyl-[acyl-carrier-protein] dehydratase: fabZ.
Retinol <=> Retinal. Retinol + NAD+ <=> Retinal + NADH + H+ (R02124, EC 1.1.1.1). Catalysed by alcohol dehydrogenase: E8L03_11985; S-(hydroxymethyl)glutathione dehydrogenase / alcohol dehydrogenase: E8L03_01225.
CoA <=> Acyl-carrier protein. CoA + Apo-[acyl-carrier protein] <=> Adenosine 3',5'-bisphosphate + Acyl-carrier protein (R01625, EC 2.7.8.7). Catalysed by holo-[acyl-carrier protein] synthase: E8L03_04320.
Pantetheine 4'-phosphate <=> Dephospho-CoA. Dephospho-CoA + H2O <=> Pantetheine 4'-phosphate + AMP (R03036, EC 3.6.1.9). Catalysed by nucleoside triphosphate diphosphatase: mazG (E8L03_06845).
Acetoacetyl-CoA <=> (S)-3-Hydroxybutanoyl-CoA. (S)-3-Hydroxybutanoyl-CoA + NADP+ <=> Acetoacetyl-CoA + NADPH + H+ (R01976, EC 1.1.1.157). Catalysed by 3-hydroxybutyryl-CoA dehydrogenase: E8L03_06440, E8L03_13150.
(R)-3-Hydroxybutanoyl-CoA <=> Poly-beta-hydroxybutyrate. n (R)-3-Hydroxybutanoyl-CoA <=> Poly-beta-hydroxybutyrate + n CoA (R04254, EC 2.3.1.304). Catalysed by poly[(R)-3-hydroxyalkanoate] polymerase subunit PhaE: E8L03_10480.
3-Oxopropanoate <=> beta-Alanine. beta-Alanine + 2-Oxoglutarate <=> 3-Oxopropanoate + L-Glutamate (R00908, EC 2.6.1.120, 2.6.1.19). Catalysed by 4-aminobutyrate aminotransferase / (S)-3-amino-2-methylpropionate transaminase / 5-aminovalerate transaminase: gabT; beta-alanine---2-oxoglutarate transaminase: E8L03_05125.
Propanoyl-CoA <=> Propanoyl phosphate. Propanoyl-CoA + Orthophosphate <=> Propanoyl phosphate + CoA (R00921, EC 2.3.1.8). Catalysed by phosphate acetyltransferase: E8L03_10970.
Fumarate <=> L-Aspartate. L-Aspartate <=> Fumarate + Ammonia (R00490, EC 4.3.1.1). Catalysed by aspartate ammonia-lyase: E8L03_18900.
L-Glutamate <=> L-Glutamine. L-Glutamine + H2O <=> L-Glutamate + Ammonia (R00256, EC 3.5.1.2, 6.3.5.5). Catalysed by carbamoyl-phosphate synthase large subunit: carB; carbamoyl-phosphate synthase small subunit: carA; phosphoribosylformylglycinamidine synthase subunit PurQ / glutaminase: E8L03_03400.
2-Oxoglutaramate <=> 2-Oxoglutarate. 2-Oxoglutaramate + H2O <=> 2-Oxoglutarate + Ammonia (R00269, EC 3.5.1.3). Catalysed by omega-amidase: E8L03_09590.
2-Oxoglutarate <=> L-Glutamate. 2 L-Glutamate + NADP+ <=> L-Glutamine + 2-Oxoglutarate + NADPH + H+ (R00114, EC 1.4.1.13). Catalysed by glutamate synthase (NADPH) large chain: E8L03_08565; glutamate synthase (NADPH) small chain: E8L03_09960, gltA.
L-Glutamate <=> (S)-1-Pyrroline-5-carboxylate. (S)-1-Pyrroline-5-carboxylate + NAD+ + 2 H2O <=> L-Glutamate + NADH + H+ (R00707, EC 1.2.1.88). Catalysed by RHH-type transcriptional regulator, proline utilization regulon repressor / proline dehydrogenase / delta 1-pyrroline-5-carboxylate dehydrogenase: pruA.
2-Oxoglutarate <=> L-Glutamate. L-Glutamate + NAD+ + H2O <=> 2-Oxoglutarate + Ammonia + NADH + H+ (R00243, EC 1.4.1.2). Catalysed by glutamate dehydrogenase: E8L03_17190.
(4R)-4-Hydroxy-2-oxoglutarate <=> L-erythro-4-Hydroxyglutamate. L-erythro-4-Hydroxyglutamate + 2-Oxoglutarate <=> (4R)-4-Hydroxy-2-oxoglutarate + L-Glutamate (R05052, EC 2.6.1.1). Catalysed by aspartate aminotransferase: E8L03_14165; aspartate aminotransferase: E8L03_08315.
L-erythro-4-Hydroxyglutamate <=> L-1-Pyrroline-3-hydroxy-5-carboxylate. L-1-Pyrroline-3-hydroxy-5-carboxylate + NAD+ + 2 H2O <=> L-erythro-4-Hydroxyglutamate + NADH + H+ (R04444, EC 1.2.1.88). Catalysed by RHH-type transcriptional regulator, proline utilization regulon repressor / proline dehydrogenase / delta 1-pyrroline-5-carboxylate dehydrogenase: pruA.
L-erythro-4-Hydroxyglutamate <=> L-1-Pyrroline-3-hydroxy-5-carboxylate. L-1-Pyrroline-3-hydroxy-5-carboxylate + NADP+ + 2 H2O <=> L-erythro-4-Hydroxyglutamate + NADPH + H+ (R04445, EC 1.2.1.88). Catalysed by RHH-type transcriptional regulator, proline utilization regulon repressor / proline dehydrogenase / delta 1-pyrroline-5-carboxylate dehydrogenase: pruA.
L-erythro-4-Hydroxyglutamate <=> L-4-Hydroxyglutamate semialdehyde. L-erythro-4-Hydroxyglutamate + NADH + H+ <=> L-4-Hydroxyglutamate semialdehyde + NAD+ + H2O (R05051, EC 1.2.1.88). Catalysed by RHH-type transcriptional regulator, proline utilization regulon repressor / proline dehydrogenase / delta 1-pyrroline-5-carboxylate dehydrogenase: pruA.

This pathway is Metabolic pathways - Oceanidesulfovibrio marinus.
KEGG pathway dms01100
